Nucleotide salvage pathway in Listeria monocytogenes J0161, FSL R2-499
Subsystem of AGORA 1.03 Listeria monocytogenes J0161, FSL R2-499, a genome-scale metabolic model of Listeria monocytogenes J0161, FSL R2-499. It holds 4 reactions and 4 genes.

- Adenine + 5-Phospho-alpha-D-ribose 1-diphosphate -> AMP + Diphosphate in the cytosol. Adenine Phosphoribosyltransferase (EC 2.4.2.7, 2.4.2.8), encoded by 393130.11.peg.1571.
- Guanine + 5-Phospho-alpha-D-ribose 1-diphosphate -> GMP + Diphosphate in the cytosol. Guanine Phosphoribosyltransferase (EC 2.4.2.22, 2.4.2.7, 2.4.2.8), encoded by 393130.11.peg.228.
- Hypoxanthine + 5-Phospho-alpha-D-ribose 1-diphosphate -> IMP + Diphosphate in the cytosol. Hypoxanthine Phosphoribosyltransferase (Hypoxanthine) (EC 2.4.2.8), encoded by 393130.11.peg.228.
- 5-Phospho-alpha-D-ribose 1-diphosphate + uracil -> Diphosphate + UMP in the cytosol. uracil phosphoribosyltransferase (EC 2.4.2.9), encoded by (393130.11.peg.2601 or 393130.11.peg.1887) and 393130.11.peg.1887.